One subsystem of KBase model GCF_000012425.1, a genome-scale metabolic model of Dechloromonas aromatica RCB: 3 reactions and 4 genes.
The model file names no subsystems; reactions are grouped by the subsystem or pathway that their identifiers have in BiGG, VMH, KEGG or MetaCyc, so a group may be only a fragment of its pathway.

1. L-lysine carboxy-lyase (cadaverine-forming), EC 4.1.1.18
   L-Lysine + H+ → CO2 + Cadaverine  (cytosol)
   Genes: DARO_RS02995

2. 6-Amino-2-oxohexanoate cyclation
   2-Oxo-6-aminocaproate → H2O + H+ + delta1-Piperideine-2-carboxylate  (cytosol)

3. Butanoyl-CoA:(acceptor) 2,3-oxidoreductase, EC 1.3.1.44, 1.3.8.1
   NADH + H+ + Crotonyl-CoA → NAD + Butyryl-CoA  (cytosol)
   Genes: DARO_RS07970 and DARO_RS00535 and DARO_RS12130

Genes: DARO_RS02995, DARO_RS07970, DARO_RS00535, DARO_RS12130

Subsystem: Lysine degradation